Pathway: Glycolysis / Gluconeogenesis - Endosymbiont of Sipalinus gigas
KEGG pathway eof00010
Organism: Endosymbiont of Sipalinus gigas (Prokaryotes > Bacteria > other Gammaproteobacteria > Nardonella)
The steps and any description are KEGG's general ones. This genome's genes are matched to them by orthology.
Only part of this genome's gene assignments is listed here.
Class: Metabolism > Carbohydrate metabolism

Reactions
  Glycerone phosphate <=> D-Glyceraldehyde 3-phosphate. D-Glyceraldehyde 3-phosphate <=> Glycerone phosphate (R01015, EC 5.3.1.1). Catalysed by triosephosphate isomerase (TIM): tpiA (NARSGI1_01880).
